Starch and sucrose metabolism in Aggregatibacter aphrophilus W10433
Subsystem of AGORA2 Aggregatibacter aphrophilus W10433, a genome-scale metabolic model of Aggregatibacter aphrophilus W10433, version 2.01. It holds 13 reactions and 8 genes.

- Maltose + maltotriose → D-glucose + Maltotetraose in the cytosol. Amylomaltase (maltotriose) (EC 2.4.1.25), encoded by Aggregatibacter_aphrophilus_W10433__.RAST.CDS.1607 or Aggregatibacter_aphrophilus_W10433__.RAST.CDS.1779. MetaNetX MNXR94163.
- Maltose + Maltotetraose → D-glucose + maltopentaose in the cytosol. Amylomaltase (maltotetraose) (EC 2.4.1.25), encoded by Aggregatibacter_aphrophilus_W10433__.RAST.CDS.1607 or Aggregatibacter_aphrophilus_W10433__.RAST.CDS.1779. MetaNetX MNXR94164.
- Maltose + maltopentaose → D-glucose + Maltohexaose in the cytosol. Amylomaltase (maltopentaose) (EC 2.4.1.25), encoded by Aggregatibacter_aphrophilus_W10433__.RAST.CDS.1607 or Aggregatibacter_aphrophilus_W10433__.RAST.CDS.1779. MetaNetX MNXR94165.
- Maltose + Maltohexaose → D-glucose + maltoheptaose in the cytosol. Amylomaltase (maltohexaose) (EC 2.4.1.25), encoded by Aggregatibacter_aphrophilus_W10433__.RAST.CDS.1779 or Aggregatibacter_aphrophilus_W10433__.RAST.CDS.1607. MetaNetX MNXR94166.
- maltoheptaose + phosphate ⇌ D-Glucose 1-phosphate + Maltohexaose in the cytosol. Maltodextrin phosphorylase (maltoheptaose) (EC 2.4.1.1), encoded by Aggregatibacter_aphrophilus_W10433__.RAST.CDS.1778. MetaNetX MNXR39736.
- maltopentaose + phosphate ⇌ D-Glucose 1-phosphate + Maltotetraose in the cytosol. Maltodextrin phosphorylase (maltopentaose) (EC 2.4.1.1), encoded by Aggregatibacter_aphrophilus_W10433__.RAST.CDS.1778. MetaNetX MNXR83380.
- Maltohexaose + phosphate ⇌ D-Glucose 1-phosphate + maltopentaose in the cytosol. Maltodextrin phosphorylase (maltohexaose) (EC 2.4.1.1), encoded by Aggregatibacter_aphrophilus_W10433__.RAST.CDS.1778. MetaNetX MNXR39735.
- H2O + Sucrose 6-phosphate → D-Fructose + D-Glucose 6-phosphate in the cytosol. beta-fructofuranosidase (EC 3.2.1.26), no gene assigned. MetaNetX MNXR82862.
- ADP alpha-D-glucoside(2-) → ADP + Glycogen + H+ in the cytosol. glycogen synthase (ADPGlc) (EC 2.4.1.21), encoded by Aggregatibacter_aphrophilus_W10433__.RAST.CDS.1611. MetaNetX MNXR80378.
- Glycogen + phosphate → D-Glucose 1-phosphate in the cytosol. glycogen phosphorylase, encoded by Aggregatibacter_aphrophilus_W10433__.RAST.CDS.1778 or (Aggregatibacter_aphrophilus_W10433__.RAST.CDS.1612 or Aggregatibacter_aphrophilus_W10433__.RAST.CDS.1281). MetaNetX MNXR93939.
- H2O + Maltose 6-phosphate → D-Glucose 6-phosphate + D-glucose in the cytosol. maltose-6-phosphate hydrolase (EC 3.2.1.122), no gene assigned. MetaNetX MNXR93691.
- H2O + alpha,alpha-Trehalose 6-phosphate → D-Glucose 6-phosphate + D-glucose in the cytosol. trehalose-6-phosphate hydrolase (EC 3.2.1.93), encoded by Aggregatibacter_aphrophilus_W10433__.RAST.CDS.1702. MetaNetX MNXR93690.
- H2O + UDPglucose → D-Glucose 1-phosphate + 2 H+ + UMP in the cytosol. UDPglucose Pyrophosphohydrolase (EC 3.6.1.45, 3.6.1.8, 3.6.1.9), encoded by Aggregatibacter_aphrophilus_W10433__.RAST.CDS.1129. KEGG R00287; MetaNetX MNXR105070.

Genes: Aggregatibacter_aphrophilus_W10433__.RAST.CDS.1607, Aggregatibacter_aphrophilus_W10433__.RAST.CDS.1779, Aggregatibacter_aphrophilus_W10433__.RAST.CDS.1778, Aggregatibacter_aphrophilus_W10433__.RAST.CDS.1612, Aggregatibacter_aphrophilus_W10433__.RAST.CDS.1281, Aggregatibacter_aphrophilus_W10433__.RAST.CDS.1611, Aggregatibacter_aphrophilus_W10433__.RAST.CDS.1702, Aggregatibacter_aphrophilus_W10433__.RAST.CDS.1129